SciMM904wyr1 (JBEI/jqmm): Oxidative Phosphorylation
Organism: Saccharomyces cerevisiae S288C
19 reactions and 75 genes.

reaction | equation | compartment | EC | gene rule | PMID
ATPS3g: ATP synthase  Golgi Apparatus | 3 H+ [cytosol] + ADP [Golgi apparatus] + Phosphate [Golgi apparatus] → ATP [Golgi apparatus] + 2 H+ [Golgi apparatus] + H2O [Golgi apparatus] | several | 3.6.3.14 | VMA2 [YBR127C] and VMA1 [YDL185W] and VMA3 [YEL027W] and VMA8 [YEL051W] and VMA7 [YGR020C] and VMA16 [YHR026W] and VMA10 [YHR039C-A] and VMA5 [YKL080W] and VMA6 [YLR447C] and STV1 [YMR054W] and VMA4 [YOR332W] and VMA11 [YPL234C] and VMA13 [YPR036W] | -
ATPS3m: ATP synthase  mitochondrial | 3 H+ [cytosol] + ADP [mitochondrion] + Phosphate [mitochondrion] → ATP [mitochondrion] + 2 H+ [mitochondrion] + H2O [mitochondrion] | several | 3.6.3.14 | (ATP8 [Q0080] and ATP6 [Q0085] and OLI1 [Q0130] and ATP1 [YBL099W] and ATP3 [YBR039W] and ATP16 [YDL004W] and INH1 [YDL181W] and ATP5 [YDR298C] and ATP17 [YDR377W] and ATP2 [YJR121W] and ATP7 [YKL016C] and ATP14 [YLR295C] and ATP18 [YML081C-A] and ATP4 [YPL078C] and ATP15 [YPL271W]) or (ATP8 [Q0080] and ATP6 [Q0085] and OLI1 [Q0130] and ATP1 [YBL099W] and ATP3 [YBR039W] and ATP16 [YDL004W] and INH1 [YDL181W] and ATP5 [YDR298C] and TIM11 [YDR322C-A] and ATP17 [YDR377W] and ATP2 [YJR121W] and ATP7 [YKL016C] and ATP14 [YLR295C] and ATP18 [YML081C-A] and ATP19 [YOL077W-A] and ATP4 [YPL078C] and ATP15 [YPL271W] and ATP20 [YPR020W]) | -
ATPS3v: ATP synthase  vacuole | 3 H+ [cytosol] + ADP [vacuole] + Phosphate [vacuole] → ATP [vacuole] + 2 H+ [vacuole] + H2O [vacuole] | several | 3.6.3.14 | VMA2 [YBR127C] and VMA1 [YDL185W] and VMA3 [YEL027W] and VMA8 [YEL051W] and VMA7 [YGR020C] and VMA16 [YHR026W] and VMA10 [YHR039C-A] and VMA5 [YKL080W] and VMA6 [YLR447C] and VPH1 [YOR270C] and VMA4 [YOR332W] and VMA11 [YPL234C] and VMA13 [YPR036W] | -
FDNG: Formate  dehydrogenase  cytosolicmitochondrial | Formate [cytosol] + H+ [cytosol] + Ubiquinone-6 [mitochondrion] → CO2 [cytosol] + Ubiquinol-6 [mitochondrion] | several | 1.2.2.1 | - | -
FUM: Fumarase | Fumarate + H2O ⇌ L-Malate | cytosol | 4.2.1.2 | FUM1 [YPL262W] | -
MDH: Malate dehydrogenase | L-Malate + NAD+ ⇌ H+ + NADH + Oxaloacetate | cytosol | 1.1.1.299, 1.1.1.37 | MDH2 [YOL126C] | -
MDHp: Malate dehydrogenase  peroxisomal | L-Malate + NAD+ ⇌ H+ + NADH + Oxaloacetate | peroxisome | 1.1.1.299, 1.1.1.37 | MDH3 [YDL078C] | -
NADH2_u6cm: NADH dehydrogenase  cytosolicmitochondrial | H+ [cytosol] + NADH [cytosol] + Ubiquinone-6 [mitochondrion] → NAD+ [cytosol] + Ubiquinol-6 [mitochondrion] | several | 1.6.99.3 | NDE1 [YMR145C] or NDE2 [YDL085W] | -
NADH2_u6m: NADH dehydrogenase  mitochondrial | H+ + NADH + Ubiquinone-6 → NAD+ + Ubiquinol-6 | mitochondrion | 1.6.99.3 | NDI1 [YML120C] or ACP1 [YKL192C] | -
PPA: Inorganic diphosphatase | H2O + Diphosphate → H+ + 2 Phosphate | cytosol | 3.6.1.1 | IPP1 [YBR011C] | -
PPAm: Inorganic diphosphatase | H2O + Diphosphate → H+ + 2 Phosphate | mitochondrion | 3.6.1.1 | PPA2 [YMR267W] | -
SUCD3_u6m: Succinate dehydrogenase  ubiquinone 6   mitochondrial | FADH2 + Ubiquinone-6 ⇌ FAD + Ubiquinol-6 | mitochondrion | 1.3.5.1 | (SDH4 [YDR178W] and SDH3 [YKL141W] and SDH1 [YKL148C] and SDH2 [YLL041C]) or (SDH3 [YKL141W] and SDH1 [YKL148C] and SDH2 [YLL041C] and SHH4 [YLR164W]) or (SDH4 [YDR178W] and SDH1 [YKL148C] and SDH2 [YLL041C] and SHH3 [YMR118C]) or (SDH4 [YDR178W] and SDH9 [YJL045W] and SDH3 [YKL141W] and SDH2 [YLL041C]) | -
CCP2m: Cytochrome c peroxidase  mitochondrial | 2 Ferrocytochrome c + Hydrogen peroxide → 2 Ferricytochrome c + 2 H2O | mitochondrion | - | (CCP1 [YKR066C] and CYC1 [YJR048W]) or (CCP1 [YKR066C] and CYC7 [YEL039C]) | -
CYOR_u6m: Ubiquinol 6 cytochrome c reductase | 2 Ferricytochrome c [mitochondrion] + 1.5 H+ [mitochondrion] + Ubiquinol-6 [mitochondrion] → 1.5 H+ [cytosol] + 2 Ferrocytochrome c [mitochondrion] + Ubiquinone-6 [mitochondrion] | several | - | ((COB [Q0105] and COR1 [YBL045C] and QCR7 [YDR529C] and RIP1 [YEL024W] and QCR6 [YFR033C] and QCR9 [YGR183C] and QCR10 [YHR001W-A] and QCR8 [YJL166W] and CYT1 [YOR065W] and QCR2 [YPR191W]) and CYC7 [YEL039C]) or ((COB [Q0105] and COR1 [YBL045C] and QCR7 [YDR529C] and RIP1 [YEL024W] and QCR6 [YFR033C] and QCR9 [YGR183C] and QCR10 [YHR001W-A] and QCR8 [YJL166W] and CYT1 [YOR065W] and QCR2 [YPR191W]) and CYC1 [YJR048W]) | -
CYOOm: Cytochrome c oxidase  mitochondrial | 4 Ferrocytochrome c [mitochondrion] + 6 H+ [mitochondrion] + O2 [mitochondrion] → 6 H+ [cytosol] + 4 Ferricytochrome c [mitochondrion] + 2 H2O [mitochondrion] | several | - | ((COX1 [Q0045] and COX2 [Q0250] and COX3 [Q0275] and COX9 [YDL067C] and COX4 [YGL187C] and COX13 [YGL191W] and COX6 [YHR051W] and COX12 [YLR038C] and COX8 [YLR395C] and COX7 [YMR256C] and COX5A [YNL052W]) and CYC7 [YEL039C]) or ((COX1 [Q0045] and COX2 [Q0250] and COX3 [Q0275] and COX9 [YDL067C] and COX4 [YGL187C] and COX13 [YGL191W] and COX6 [YHR051W] and COX12 [YLR038C] and COX8 [YLR395C] and COX7 [YMR256C] and COX5A [YNL052W]) and CYC1 [YJR048W]) or ((COX1 [Q0045] and COX2 [Q0250] and COX3 [Q0275] and COX9 [YDL067C] and COX4 [YGL187C] and COX13 [YGL191W] and COX6 [YHR051W] and COX5B [YIL111W] and COX12 [YLR038C] and COX8 [YLR395C] and COX7 [YMR256C]) and CYC1 [YJR048W]) or ((COX1 [Q0045] and COX2 [Q0250] and COX3 [Q0275] and COX9 [YDL067C] and COX4 [YGL187C] and COX13 [YGL191W] and COX6 [YHR051W] and COX5B [YIL111W] and COX12 [YLR038C] and COX8 [YLR395C] and COX7 [YMR256C]) and CYC7 [YEL039C]) | -
FRDm: Fumarate reductase | FADH2 + Fumarate → FAD + Succinate | mitochondrion | 1.3.5.1 | OSM1 [YJR051W] | -
SUCD1m: Succinate dehydrogenase | FAD + Succinate ⇌ FADH2 + Fumarate | mitochondrion | 1.3.5.1 | (SDH3 [YKL141W] and SDH1 [YKL148C] and SDH2 [YLL041C] and SHH4 [YLR164W]) or (SDH4 [YDR178W] and SDH1 [YKL148C] and SDH2 [YLL041C] and SHH3 [YMR118C]) or (SDH4 [YDR178W] and SDH9 [YJL045W] and SDH3 [YKL141W] and SDH2 [YLL041C]) or (SDH4 [YDR178W] and SDH3 [YKL141W] and SDH1 [YKL148C] and SDH2 [YLL041C]) | -
FUMm: Fumarase  mitochondrial | Fumarate + H2O ⇌ L-Malate | mitochondrion | 4.2.1.2 | FUM1 [YPL262W] | -
MDHm: Malate dehydrogenase  mitochondrial | L-Malate + NAD+ ⇌ H+ + NADH + Oxaloacetate | mitochondrion | 1.1.1.299, 1.1.1.37 | MDH1 [YKL085W] | -

Genes: VMA2, VMA1, VMA3, VMA8, VMA7, VMA16, VMA10, VMA5, VMA6, STV1, VMA4, VMA11, VMA13, ATP8, ATP6, OLI1, ATP1, ATP3, ATP16, INH1, ATP5, ATP17, ATP2, ATP7, ATP14, ATP18, ATP4, ATP15, TIM11, ATP19, ATP20, VPH1, CCP1, CYC1, CYC7, COX1, COX2, COX3, COX9, COX4, COX13, COX6, COX12, COX8, COX7, COX5A, COX5B, COB, COR1, QCR7, RIP1, QCR6, QCR9, QCR10, QCR8, CYT1, QCR2, OSM1, FUM1, MDH2, MDH1, MDH3, NDE1, NDE2, NDI1, ACP1, IPP1, PPA2, SDH3, SDH1, SDH2, SHH4, SDH4, SHH3, SDH9